# De Novo Triacylglycerol Biosynthesis TG(a-25:0/15:0/a-17:0) (SMP0103424, PW104464)

Organism: Mus musculus
Category: Metabolite Pathway / Metabolic
Propagated by homology from SMP0038866

## Description
A triglyceride (TG, triacylglycerol, TAG, or triacylglyceride) is an ester derived from glycerol and three fatty acids. Triglycerides are the main constituents of body fat in humans and other animals, as well as vegetable fat. They are also present in the blood to enable the bidirectional transference of adipose fat and blood glucose from the liver, and are a major component of human skin oils (Wikipedia). De novo biosynthesis of triglycerides is also known as the phosphatidic acid pathway, and it is mainly associated with the liver and adipose tissue. All membrane-localized enzymes are coloured dark green in the image. First, dihydroxyacetone phosphate (or glycerone phosphate) from glycolysis is used by the cytosolic enzyme glycerol-3-phosphate dehydrogenase [NAD(+)] to synthesize sn-glycerol 3-phosphate. Second, the mitochondrial outer membrane enzyme glycerol-3-phosphate acyltransferase esterifies an acyl-group to the sn-1 position of sn-glycerol 3-phosphate to form 1-acyl-sn-glycerol 3-phosphate (lysophosphatidic acid or LPA). The next three steps are localized to the endoplasmic reticulum membrane. The enzyme 1-acyl-sn-glycerol-3-phosphate acyltransferase converts LPA into phosphatidic acid (1,2-diacyl-sn-glycerol 3-phosphate) by esterifying an acyl-group to the sn-2 position of the glycerol backbone. Next, magnesium-dependent phosphatidate phosphatase catalyzes the conversion of phosphatidic acid into diacylglycerol. Last, the enzyme diacylglycerol O-acyltransferase synthesizes triacylglycerol from diacylglycerol and a fatty acyl-CoA.

## Reactions and transport
1. NADH + Dihydroxyacetone phosphate + Hydrogen Ion => NAD + Glycerol 3-phosphate; catalyst: Glycerol-3-phosphate dehydrogenase [NAD(+)], cytoplasmic (Gpd1)
2. Anteisopentacosanoyl-CoA + Glycerol 3-phosphate => Coenzyme A + LPA(a-25:0/0:0); catalyst: Glycerol-3-phosphate acyltransferase 1, mitochondrial (Gpam)
3. Transport: LPA(a-25:0/0:0) [Mitochondrial Outer Membrane] => LPA(a-25:0/0:0) [Endoplasmic Reticulum Membrane]
4. LPA(a-25:0/0:0) + Pentadecanoyl-CoA => Coenzyme A + PA(a-25:0/15:0); catalyst: 1-acyl-sn-glycerol-3-phosphate acyltransferase beta (Agpat2)
5. PA(a-25:0/15:0) + Water => DG(a-25:0/15:0/0:0) + Phosphate; catalyst: Phosphatidate phosphatase LPIN1 (Lpin1)
6. DG(a-25:0/15:0/0:0) + Anteisoheptadecanoyl-CoA => Coenzyme A + TG(a-25:0/15:0/a-17:0); catalyst: Diacylglycerol O-acyltransferase 1 (Dgat1)

## Linked pathways
Glycolysis via Dihydroxyacetone phosphate

## Proteins
Diacylglycerol O-acyltransferase 1 (Dgat1, Q9Z2A7); Glycerol-3-phosphate acyltransferase 1, mitochondrial (Gpam, Q61586); Phosphatidate phosphatase LPIN1 (Lpin1, Q91ZP3); 1-acyl-sn-glycerol-3-phosphate acyltransferase beta (Agpat2, Q8K3K7); Glycerol-3-phosphate dehydrogenase [NAD(+)], cytoplasmic (Gpd1, P13707)

## Metabolites
Anteisoheptadecanoyl-CoA; Anteisopentacosanoyl-CoA; Coenzyme A; DG(a-25:0/15:0/0:0); Dihydroxyacetone phosphate; Glycerol 3-phosphate; Hydrogen Ion; LPA(a-25:0/0:0); NAD; NADH; PA(a-25:0/15:0); Pentadecanoyl-CoA; Phosphate; TG(a-25:0/15:0/a-17:0); Water

## References
PMID 8944226, PMID 3027100, PMID 3755721, PMID 3015943, PMID 11792863, PMID 11138012, PMID 16141072